Pathway: Biosynthesis of secondary metabolites - Mucilaginibacter gossypii (part 2 of 3)
KEGG pathway mgos01110
Organism: Mucilaginibacter gossypii (Prokaryotes > Bacteria > Bacteroidota > Mucilaginibacter)
Projected from a reference pathway through KEGG orthologs, so not all of it need apply to this organism.

[Ornithine-ammonia cycle (module M00978, partly present)]
(2) L-Glutamine <=> Carbamoyl phosphate. 2 ATP + L-Glutamine + HCO3- + H2O <=> 2 ADP + Orthophosphate + L-Glutamate + Carbamoyl phosphate (R00575, EC 6.3.5.5). Catalysed by carbamoyl-phosphate synthase large subunit: DIU38_017665, carB (DIU38_023990); carbamoyl-phosphate synthase small subunit: carA (DIU38_032670).
(3) Carbamoyl phosphate <=> L-Citrulline. Reaction R01398. No gene is listed for this step.
(4) L-Citrulline <=> N-(L-Arginino)succinate. ATP + L-Citrulline + L-Aspartate <=> AMP + Diphosphate + N-(L-Arginino)succinate (R01954, EC 6.3.4.5). Catalysed by argininosuccinate synthase: argG (DIU38_007360).
(5) N-(L-Arginino)succinate <=> L-Arginine. N-(L-Arginino)succinate <=> Fumarate + L-Arginine (R01086, EC 4.3.2.1). Catalysed by argininosuccinate lyase: argH (DIU38_001920).
(6) L-Arginine <=> CO2 + Ammonia. Reaction R13308. No gene is listed for this step.

[Phenylalanine biosynthesis, chorismate => phenylpyruvate => phenylalanine (module M00024, partly present)]
(1) Chorismate <=> Prephenate (R01715, EC 5.4.99.5). Catalysed by chorismate mutase: DIU38_002070; chorismate mutase: DIU38_009080.
(2) Prephenate <=> Phenylpyruvate. Prephenate <=> Phenylpyruvate + H2O + CO2 (R01373, EC 4.2.1.51). Catalysed by prephenate dehydratase: DIU38_009085.
(3) Phenylpyruvate <=> L-Phenylalanine. L-Phenylalanine + 2-Oxoglutarate <=> Phenylpyruvate + L-Glutamate (R00694, EC 2.6.1.1, 2.6.1.9). Catalysed by aspartate aminotransferase: DIU38_004660, DIU38_009020, DIU38_023350; histidinol-phosphate aminotransferase: hisC, DIU38_007065.

[Trehalose biosynthesis, D-glucose-1P => trehalose (module M00565, partly present)]
(1) D-Glucose 1-phosphate <=> ADP-glucose. ATP + D-Glucose 1-phosphate <=> Diphosphate + ADP-glucose (R00948, EC 2.7.7.27). Catalysed by glucose-1-phosphate adenylyltransferase: DIU38_028360.
(2) ADP-glucose <=> Amylose. ADP-glucose + Amylose <=> ADP + Amylose (R02421, EC 2.4.1.21). Catalysed by starch synthase: DIU38_024010, DIU38_028365.
(3) Amylose <=> Starch (R02110, EC 2.4.1.18). Catalysed by 1,4-alpha-glucan branching enzyme: glgB (DIU38_017465), DIU38_032750.
(4) Starch <=> Maltodextrin. Reaction R11261. No gene is listed for this step.
(5) Maltodextrin <=> 1-alpha-D-[(1->4)-alpha-D-Glucosyl](n-1)-alpha-D-glucopyranoside. Reaction R01824. No gene is listed for this step.
(6) 1-alpha-D-[(1->4)-alpha-D-Glucosyl](n-1)-alpha-D-glucopyranoside <=> alpha,alpha-Trehalose. Reaction R11256. No gene is listed for this step.

[Zeaxanthin biosynthesis, lycopene => beta-carotene => zeaxanthin (module M01045, partly present)]
(1) Lycopene <=> gamma-Carotene. Reaction R05341. No gene is listed for this step.
(2) gamma-Carotene <=> beta-Carotene. Reaction R03824. No gene is listed for this step.
(3) beta-Carotene <=> beta-Cryptoxanthin. beta-Carotene + 2 Reduced ferredoxin + H+ + Oxygen <=> beta-Cryptoxanthin + 2 Oxidized ferredoxin + H2O (R07558, EC 1.14.15.24). Catalysed by beta-carotene 3-hydroxylase: DIU38_030940.
(4) beta-Cryptoxanthin <=> Zeaxanthin. beta-Cryptoxanthin + 2 Reduced ferredoxin + H+ + Oxygen <=> Zeaxanthin + 2 Oxidized ferredoxin + H2O (R07559, EC 1.14.15.24). Catalysed by beta-carotene 3-hydroxylase: DIU38_030940.

[Further reactions]
Delta7-Avenasterol <=> 5-Dehydroavenasterol. Delta7-Avenasterol + 2 Ferrocytochrome b5 + Oxygen + 2 H+ <=> 5-Dehydroavenasterol + 2 Ferricytochrome b5 + 2 H2O (R07486, EC 1.14.19.20). Catalysed by Delta7-sterol 5-desaturase: DIU38_021715.
Episterol <=> 5-Dehydroepisterol. Episterol + 2 Ferrocytochrome b5 + Oxygen + 2 H+ <=> 5-Dehydroepisterol + 2 Ferricytochrome b5 + 2 H2O (R07491, EC 1.14.19.20). Catalysed by Delta7-sterol 5-desaturase: DIU38_021715.
3-Oxo-OPC8-CoA <=> OPC6-CoA. OPC6-CoA + Acetyl-CoA <=> CoA + 3-Oxo-OPC8-CoA (R07891, EC 2.3.1.16). Catalysed by acetyl-CoA acyltransferase: DIU38_015390.
3-Oxo-OPC6-CoA <=> OPC4-CoA. OPC4-CoA + Acetyl-CoA <=> CoA + 3-Oxo-OPC6-CoA (R07895, EC 2.3.1.16). Catalysed by acetyl-CoA acyltransferase: DIU38_015390.
3-Oxo-OPC4-CoA <=> (+)-7-Isojasmonic acid CoA. (+)-7-Isojasmonic acid CoA + Acetyl-CoA <=> CoA + 3-Oxo-OPC4-CoA (R07899, EC 2.3.1.16). Catalysed by acetyl-CoA acyltransferase: DIU38_015390.
Acetyl-CoA <=> Acetoacetyl-CoA. 2 Acetyl-CoA <=> CoA + Acetoacetyl-CoA (R00238, EC 2.3.1.16, 2.3.1.9). Catalysed by acetyl-CoA C-acetyltransferase: DIU38_005490; acetyl-CoA acyltransferase: DIU38_015390.
trans-Anhydromevalonate 5-phosphate <=> Isopentenyl phosphate. trans-Anhydromevalonate 5-phosphate <=> Isopentenyl phosphate + CO2 (R12895, EC 4.1.1.126). Catalysed by flavin prenyltransferase: DIU38_010820.
2-Phosphoglycolate <=> Glycolate. 2-Phosphoglycolate + H2O <=> Glycolate + Orthophosphate (R01334, EC 3.1.3.18). Catalysed by phosphoglycolate phosphatase: DIU38_007150, DIU38_011370.
Glycine <=> L-Serine. 5,10-Methylenetetrahydrofolate + Glycine + H2O <=> Tetrahydrofolate + L-Serine (R00945, EC 2.1.2.1). Catalysed by glycine hydroxymethyltransferase: DIU38_021355.
Glycine <=> Ammonia. Glycine + Tetrahydrofolate + NAD+ <=> 5,10-Methylenetetrahydrofolate + Ammonia + CO2 + NADH + H+ (R01221, EC 1.4.1.27). Catalysed by glycine cleavage system P protein (glycine dehydrogenase): gcvP (DIU38_019920); dihydrolipoyl dehydrogenase: lpdA (DIU38_003685), lpdA (DIU38_030930); glycine cleavage system T protein (aminomethyltransferase): gcvT (DIU38_029710); glycine cleavage system H protein: gcvH (DIU38_008475), gcvH (DIU38_028330).
4-Hydroxybenzoate + all-trans-Polyprenyl diphosphate <=> 4-Hydroxy-3-polyprenylbenzoate. all-trans-Polyprenyl diphosphate + 4-Hydroxybenzoate <=> 4-Hydroxy-3-polyprenylbenzoate + Diphosphate (R05000, EC 2.5.1.39). Catalysed by 4-hydroxybenzoate polyprenyltransferase: DIU38_018665.
4-Hydroxy-3-polyprenylbenzoate <=> 2-Polyprenylphenol. 2-Polyprenylphenol + CO2 <=> 4-Hydroxy-3-polyprenylbenzoate (R04985, EC 4.1.1.98). Catalysed by 4-hydroxy-3-polyprenylbenzoate decarboxylase: DIU38_020570; flavin prenyltransferase: DIU38_010820.
D-Fructose 6-phosphate <=> D-Mannose 6-phosphate. D-Mannose 6-phosphate <=> D-Fructose 6-phosphate (R00772, EC 5.3.1.8). Catalysed by mannose-6-phosphate isomerase: DIU38_000645.
D-Mannose 6-phosphate <=> D-Mannose 1-phosphate (R01818, EC 5.4.2.8). Catalysed by phosphomannomutase: glmM (DIU38_007285).
D-Mannose 1-phosphate <=> GDP-mannose. GTP + D-Mannose 1-phosphate <=> Diphosphate + GDP-mannose (R00885, EC 2.7.7.13). Catalysed by mannose-1-phosphate guanylyltransferase: DIU38_000515, DIU38_011605.
L-Galactose <=> L-Galactono-1,4-lactone. L-Galactose + NAD+ <=> L-Galactono-1,4-lactone + NADH + H+ (R07675, EC 1.1.1.122). Catalysed by D-threo-aldose 1-dehydrogenase: DIU38_002700.
Uroporphyrinogen III <=> Precorrin 2. 2 S-Adenosyl-L-methionine + Uroporphyrinogen III <=> 2 S-Adenosyl-L-homocysteine + Precorrin 2 (R03194, EC 2.1.1.107). Catalysed by uroporphyrin-III C-methyltransferase: cobA (DIU38_009930), cobA (DIU38_011675).
Anthraniloyl-CoA <=> 2-Methylquinolin-4-ol. Anthraniloyl-CoA + 2 Malonyl-CoA <=> 2-Methylquinolin-4-ol + 3 CO2 + 3 CoA (R12049, EC 2.3.1.-). Catalysed by acyl carrier protein: DIU38_023480, DIU38_025985, DIU38_026025.
Indoleglycerol phosphate <=> Indole. Indoleglycerol phosphate <=> Indole + D-Glyceraldehyde 3-phosphate (R02340, EC 4.2.1.20). Catalysed by tryptophan synthase alpha chain: DIU38_003565; tryptophan synthase beta chain: DIU38_003560.
L-Methionine <=> S-Adenosyl-L-methionine. Orthophosphate + Diphosphate + S-Adenosyl-L-methionine <=> ATP + L-Methionine + H2O (R00177, EC 2.5.1.6). Catalysed by S-adenosylmethionine synthetase: DIU38_019090.
Acetyl-CoA + Oxaloacetate <=> Citrate. Citrate + CoA <=> Acetyl-CoA + H2O + Oxaloacetate (R00351, EC 2.3.3.1). Catalysed by citrate synthase: DIU38_014115.
Citrate <=> cis-Aconitate. Citrate <=> cis-Aconitate + H2O (R01325, EC 4.2.1.3). Catalysed by aconitate hydratase A / 2-methylisocitrate dehydratase: DIU38_021505.
cis-Aconitate <=> Isocitrate. Isocitrate <=> cis-Aconitate + H2O (R01900, EC 4.2.1.3). Catalysed by aconitate hydratase A / 2-methylisocitrate dehydratase: DIU38_021505.
L-Serine <=> O-Acetyl-L-serine. L-Serine + Acetyl-CoA <=> O-Acetyl-L-serine + CoA (R00586, EC 2.3.1.30). Catalysed by serine O-acetyltransferase: DIU38_026440.
alpha-Carotene <=> Zeinoxanthin. alpha-Carotene + 2 Reduced ferredoxin + H+ + Oxygen <=> Zeinoxanthin + 2 Oxidized ferredoxin + H2O (R07530, EC 1.14.15.24). Catalysed by beta-carotene 3-hydroxylase: DIU38_030940.
12,18-Didecarboxysiroheme <=> Fe-coproporphyrin III (R12001). Catalysed by Fe-coproporphyrin III synthase: DIU38_012985.
L-Arogenate <=> L-Phenylalanine. L-Arogenate <=> L-Phenylalanine + H2O + CO2 (R00691, EC 4.2.1.51). Catalysed by prephenate dehydratase: DIU38_009085.
L-Histidine => Hercynine. L-Histidine + 3 S-Adenosyl-L-methionine + H+ <=> Hercynine + 3 S-Adenosyl-L-homocysteine (R01169, EC 2.1.1.44). Catalysed by L-histidine Nalpha-methyltransferase: DIU38_025485.
trans,trans-Farnesyl diphosphate <=> di-trans,poly-cis-Undecaprenyl diphosphate. trans,trans-Farnesyl diphosphate + 8 Isopentenyl diphosphate <=> di-trans,poly-cis-Undecaprenyl diphosphate + 8 Diphosphate (R06447, EC 2.5.1.31). Catalysed by undecaprenyl diphosphate synthase: DIU38_018590.
trans,trans-Farnesyl diphosphate <=> all-trans-Octaprenyl diphosphate. trans,trans-Farnesyl diphosphate + 5 Isopentenyl diphosphate <=> all-trans-Octaprenyl diphosphate + 5 Diphosphate (R09248, EC 2.5.1.90). Catalysed by octaprenyl-diphosphate synthase: DIU38_021730.
Acyl-carrier protein + Malonyl-CoA <=> Malonyl-[acyl-carrier protein]. Malonyl-CoA + Acyl-carrier protein <=> CoA + Malonyl-[acyl-carrier protein] (R01626, EC 2.3.1.39). Catalysed by [acyl-carrier-protein] S-malonyltransferase: fabD (DIU38_024770).
Acetyl-CoA <=> Malonyl-CoA. ATP + Acetyl-CoA + HCO3- <=> ADP + Orthophosphate + Malonyl-CoA (R00742, EC 6.4.1.2). Catalysed by acetyl-CoA carboxylase, biotin carboxylase subunit: accC (DIU38_007080), accC (DIU38_023415); acetyl-CoA carboxylase carboxyl transferase subunit alpha: DIU38_032190; acetyl-CoA carboxylase carboxyl transferase subunit beta: DIU38_006955; acetyl-CoA carboxylase biotin carboxyl carrier protein: accB (DIU38_023410).
Acetaldehyde <=> Acetate. Acetaldehyde + NAD+ + H2O <=> Acetate + NADH + H+ (R00710, EC 1.2.1.3). Catalysed by aldehyde dehydrogenase (NAD+): DIU38_027715.
Acetate <=> Acetyl-CoA. ATP + Acetate + CoA <=> AMP + Diphosphate + Acetyl-CoA (R00235, EC 6.2.1.1). Catalysed by acetyl-CoA synthetase: acs (DIU38_028250).
Propanoyl-CoA + Acetyl-CoA <=> 2-Methylacetoacetyl-CoA. Propanoyl-CoA + Acetyl-CoA <=> CoA + 2-Methylacetoacetyl-CoA (R00927, EC 2.3.1.16). Catalysed by acetyl-CoA acyltransferase: DIU38_015390.
cis-beta-D-Glucosyl-2-hydroxycinnamate <=> cis-2-Hydroxycinnamate. cis-beta-D-Glucosyl-2-hydroxycinnamate + H2O <=> cis-2-Hydroxycinnamate + D-Glucose (R04998, EC 3.2.1.21). Catalysed by beta-glucosidase: DIU38_002735, DIU38_004925, DIU38_006995, bglX (DIU38_017380), DIU38_018320, DIU38_024820, DIU38_024825; beta-glucosidase: DIU38_011510.
Acetaldehyde <=> Acetate. Acetaldehyde + NADP+ + H2O <=> Acetate + NADPH + H+ (R00711, EC 1.2.1.-). Catalysed by aldehyde dehydrogenase: DIU38_012825.
Malonyl-CoA <=> Dodecanoyl-[acyl-carrier protein]. Malonyl-CoA + Acetyl-CoA <=> Dodecanoyl-[acyl-carrier protein] (R11671). Catalysed by 3-oxoacyl-[acyl-carrier protein] reductase: DIU38_007930, DIU38_023690, DIU38_023820, DIU38_023825, fabG (DIU38_025970), DIU38_026265, fabG (DIU38_032510); enoyl-[acyl-carrier protein] reductase I: DIU38_000175; [acyl-carrier-protein] S-malonyltransferase: fabD.
L-Aspartate <=> Oxaloacetate. L-Aspartate + 2-Oxoglutarate <=> Oxaloacetate + L-Glutamate (R00355, EC 2.6.1.1). Catalysed by aspartate aminotransferase: DIU38_004660, DIU38_009020, DIU38_023350.
Pyruvate <=> Phosphoenolpyruvate. ATP + Pyruvate + H2O <=> AMP + Phosphoenolpyruvate + Orthophosphate (R00199, EC 2.7.9.2). Catalysed by pyruvate, water dikinase: ppsA (DIU38_001810), ppsA (DIU38_008580).
Pyruvate <=> Phosphoenolpyruvate. ATP + Pyruvate <=> ADP + Phosphoenolpyruvate (R00200, EC 2.7.1.40). Catalysed by pyruvate kinase: pyk (DIU38_023470).
Pyruvate <=> Acetyl-CoA. Pyruvate + CoA + NAD+ <=> Acetyl-CoA + CO2 + NADH + H+ (R00209, EC 1.2.1.104). Catalysed by pyruvate dehydrogenase E1 component subunit alpha: pdhA (DIU38_029190); pyruvate dehydrogenase E1 component subunit beta: DIU38_029005; dihydrolipoyl dehydrogenase: lpdA; pyruvate dehydrogenase E2 component (dihydrolipoyllysine-residue acetyltransferase): DIU38_029195.
4-Coumarate <=> 4-Hydroxystyrene. 4-Coumarate <=> 4-Hydroxystyrene + CO2 (R02952, EC 4.1.1.102). Catalysed by flavin prenyltransferase: DIU38_010820.
Sinapyl alcohol <=> Syringyl lignin (R03919, EC 1.11.1.21). Catalysed by catalase-peroxidase: katG (DIU38_001820).
Dopamine <=> 3,4-Dihydroxyphenylacetaldehyde. Dopamine + H2O + Oxygen <=> 3,4-Dihydroxyphenylacetaldehyde + Ammonia + Hydrogen peroxide (R04300, EC 1.4.3.4). Catalysed by monoamine oxidase: DIU38_007060.
L-Tyrosine <=> 3-(4-Hydroxyphenyl)pyruvate. L-Tyrosine + 2-Oxoglutarate <=> 3-(4-Hydroxyphenyl)pyruvate + L-Glutamate (R00734, EC 2.6.1.1, 2.6.1.9). Catalysed by aspartate aminotransferase: DIU38_004660, DIU38_009020, DIU38_023350; histidinol-phosphate aminotransferase: hisC, DIU38_007065.
Coniferyl alcohol <=> Guaiacyl lignin (R02596, EC 1.11.1.21). Catalysed by catalase-peroxidase: katG.
4-Coumaryl alcohol <=> p-Hydroxyphenyl lignin (R04007, EC 1.11.1.21). Catalysed by catalase-peroxidase: katG.
Dimethylallyl diphosphate <=> tRNA containing 6-isopentenyladenosine. Dimethylallyl diphosphate + tRNA adenine <=> Diphosphate + tRNA containing 6-isopentenyladenosine (R01122, EC 2.5.1.75). Catalysed by tRNA dimethylallyltransferase: miaA (DIU38_000510).
Dimethylallyl diphosphate <=> 1-Hydroxy-2-methyl-2-butenyl 4-diphosphate. Dimethylallyl diphosphate + 2 Oxidized ferredoxin + H2O <=> 1-Hydroxy-2-methyl-2-butenyl 4-diphosphate + 2 Reduced ferredoxin + 2 H+ (R08210, EC 1.17.7.4). Catalysed by 4-hydroxy-3-methylbut-2-en-1-yl diphosphate reductase: DIU38_032770.
Chorismate <=> 3-[(1-Carboxyvinyl)oxy]benzoate. Chorismate <=> 3-[(1-Carboxyvinyl)oxy]benzoate + H2O (R10666, EC 4.2.1.151). Catalysed by chorismate dehydratase: DIU38_010625.
3-[(1-Carboxyvinyl)oxy]benzoate <=> 6-Amino-6-deoxyfutalosine. S-Adenosyl-L-methionine + 3-[(1-Carboxyvinyl)oxy]benzoate + H2O <=> 6-Amino-6-deoxyfutalosine + L-Methionine + HCO3- (R10667, EC 2.5.1.120). Catalysed by aminodeoxyfutalosine synthase: mqnE (DIU38_010635).
Dehypoxanthine futalosine <=> Cyclic dehypoxanthine futalosine. Dehypoxanthine futalosine + S-Adenosyl-L-methionine <=> Cyclic dehypoxanthine futalosine + 5'-Deoxyadenosine + L-Methionine (R08588, EC 1.21.98.1). Catalysed by cyclic dehypoxanthinyl futalosine synthase: mqnC (DIU38_013230).
Cyclic dehypoxanthine futalosine <=> 1,4-Dihydroxy-6-naphthoate. Cyclic dehypoxanthine futalosine <=> 1,4-Dihydroxy-6-naphthoate + Glycerone (R08589, EC 4.1.99.29). Catalysed by 5,8-dihydroxy-2-naphthoate synthase: DIU38_024790.
Menaquinone <=> Menaquinol. Menaquinone + H+ + NADH <=> Menaquinol + NAD+ (R02964, EC 1.6.5.2). Catalysed by NAD(P)H dehydrogenase (quinone): DIU38_002985, DIU38_024560.
6-Amino-6-deoxyfutalosine <=> Futalosine. 6-Amino-6-deoxyfutalosine + H2O <=> Futalosine + Ammonia (R10695, EC 3.5.4.40). Catalysed by aminodeoxyfutalosine deaminase: DIU38_021335.
Futalosine <=> Dehypoxanthine futalosine. Futalosine + H2O <=> Dehypoxanthine futalosine + Hypoxanthine (R08587, EC 3.2.2.26). Catalysed by futalosine hydrolase: mqnB (DIU38_024785).
Phylloquinol <=> Phylloquinone. Phylloquinone + NADH + H+ <=> Phylloquinol + NAD+ (R03816, EC 1.6.5.2). Catalysed by NAD(P)H dehydrogenase (quinone): DIU38_002985, DIU38_024560.
(S)-2-Acetolactate <=> (R)-Acetoin. (S)-2-Acetolactate <=> (R)-Acetoin + CO2 (R02948, EC 4.1.1.5). Catalysed by acetolactate decarboxylase: budA (DIU38_000965).
L-Valine <=> 3-Methyl-2-oxobutanoic acid. L-Valine + H2O + NAD+ <=> 3-Methyl-2-oxobutanoic acid + Ammonia + NADH + H+ (R01434, EC 1.4.1.9). Catalysed by leucine dehydrogenase: DIU38_001470.
L-Isoleucine <=> (S)-3-Methyl-2-oxopentanoic acid. L-Isoleucine + NAD+ + H2O <=> (S)-3-Methyl-2-oxopentanoic acid + Ammonia + NADH + H+ (R02196, EC 1.4.1.9). Catalysed by leucine dehydrogenase: DIU38_001470.
2-Oxoglutarate <=> Succinyl-CoA. 2-Oxoglutarate + CoA + NAD+ <=> Succinyl-CoA + CO2 + NADH + H+ (R08549, EC 1.2.1.105). Catalysed by 2-oxoglutarate dehydrogenase E1 component: DIU38_021135; dihydrolipoyl dehydrogenase: lpdA; 2-oxoglutarate dehydrogenase E2 component (dihydrolipoamide succinyltransferase): DIU38_007490, odhB (DIU38_021130).
L-Glutamate <=> 2-Oxoglutarate. 2 L-Glutamate + NADP+ <=> L-Glutamine + 2-Oxoglutarate + NADPH + H+ (R00114, EC 1.4.1.13). Catalysed by glutamate synthase (NADPH) large chain: gltB (DIU38_005360); glutamate synthase (NADPH) small chain: DIU38_005355.
L-Glutamate <=> L-Glutamyl 5-phosphate. ATP + L-Glutamate <=> ADP + L-Glutamyl 5-phosphate (R00239, EC 2.7.2.11). Catalysed by glutamate 5-kinase: proB (DIU38_011695).
L-Glutamate <=> N-Acetyl-L-glutamate. Acetyl-CoA + L-Glutamate <=> CoA + N-Acetyl-L-glutamate (R00259, EC 2.3.1.1). Catalysed by amino-acid N-acetyltransferase: DIU38_022495.
N-Acetyl-L-glutamate <=> N-Acetyl-L-glutamate 5-phosphate. ATP + N-Acetyl-L-glutamate <=> ADP + N-Acetyl-L-glutamate 5-phosphate (R02649, EC 2.7.2.8). Catalysed by acetylglutamate kinase: argB (DIU38_007315).
Uroporphyrinogen I <=> Coproporphyrinogen I. Uroporphyrinogen I <=> Coproporphyrinogen I + 4 CO2 (R04972, EC 4.1.1.37). Catalysed by uroporphyrinogen decarboxylase: hemE.
Protoporphyrin <=> Magnesium protoporphyrin. ATP + Protoporphyrin + Magnesium cation + H2O <=> ADP + Orthophosphate + Magnesium protoporphyrin + 2 H+ (R03877, EC 6.6.1.1). Catalysed by magnesium chelatase subunit I: DIU38_030110.
Heme <=> Heme O. Heme + H2O + trans,trans-Farnesyl diphosphate <=> Heme O + Diphosphate (R07411, EC 2.5.1.141). Catalysed by heme o synthase: cyoE (DIU38_030835).
3-Phospho-D-glycerate <=> 3-Phospho-D-glyceroyl phosphate. ATP + 3-Phospho-D-glycerate <=> ADP + 3-Phospho-D-glyceroyl phosphate (R01512, EC 2.7.2.3). Catalysed by phosphoglycerate kinase: DIU38_020695.
3-Phospho-D-glycerate <=> 3-Phosphonooxypyruvate. 3-Phospho-D-glycerate + NAD+ <=> 3-Phosphonooxypyruvate + NADH + H+ (R01513, EC 1.1.1.95). Catalysed by D-3-phosphoglycerate dehydrogenase / 2-oxoglutarate reductase: DIU38_000410, DIU38_007425, DIU38_022435, DIU38_029395.
L-Serine <=> Pyruvate. L-Serine <=> Pyruvate + Ammonia (R00220, EC 4.3.1.17). Catalysed by L-serine dehydratase: DIU38_029315.
O-Phospho-L-serine <=> 3-Phosphonooxypyruvate. O-Phospho-L-serine + 2-Oxoglutarate <=> 3-Phosphonooxypyruvate + L-Glutamate (R04173, EC 2.6.1.52). Catalysed by phosphoserine aminotransferase: serC (DIU38_007420).
L-Serine <=> L-Cysteine. L-Serine + Hydrogen sulfide <=> L-Cysteine + H2O (R00891, EC 4.2.1.22). Catalysed by cystathionine beta-synthase: DIU38_014030.
L-Serine <=> L-Cystathionine. L-Serine + L-Homocysteine <=> L-Cystathionine + H2O (R01290, EC 4.2.1.22). Catalysed by cystathionine beta-synthase: DIU38_014030.
L-Cystathionine <=> L-Cysteine. L-Cystathionine + H2O <=> L-Cysteine + Ammonia + 2-Oxobutanoate (R01001, EC 4.4.1.1). Catalysed by cystathionine gamma-lyase: DIU38_018235.
L-Homocysteine <=> L-Methionine. 5-Methyltetrahydrofolate + L-Homocysteine <=> Tetrahydrofolate + L-Methionine (R00946, EC 2.1.1.13). Catalysed by 5-methyltetrahydrofolate--homocysteine methyltransferase: metH (DIU38_025430).
2-(2'-Methylthio)ethylmalic acid <=> 3-(2'-Methylthio)ethylmalic acid (R08620, EC 4.2.1.170). Catalysed by 3-isopropylmalate/(R)-2-methylmalate dehydratase large subunit: leuC.
2-Oxo-5-methylthiopentanoic acid <=> Homomethionine. 2-Oxo-5-methylthiopentanoic acid + L-Amino acid <=> Homomethionine + 2-Oxo acid (R08622, EC 2.6.1.-). Catalysed by branched-chain amino acid aminotransferase: DIU38_001225, DIU38_029380.
L-Homocysteine <=> L-Methionine. 5-Methyltetrahydropteroyltri-L-glutamate + L-Homocysteine <=> Tetrahydropteroyltri-L-glutamate + L-Methionine (R04405, EC 2.1.1.14). Catalysed by 5-methyltetrahydropteroyltriglutamate--homocysteine methyltransferase: metE (DIU38_007825).
2-Phospho-D-glycerate <=> Phosphoenolpyruvate. 2-Phospho-D-glycerate <=> Phosphoenolpyruvate + H2O (R00658, EC 4.2.1.11). Catalysed by enolase 1/2/3: DIU38_025290, DIU38_032540.
2-Phospho-D-glycerate <=> 3-Phospho-D-glycerate (R01518, EC 5.4.2.11, 5.4.2.12). Catalysed by 2,3-bisphosphoglycerate-dependent phosphoglycerate mutase: gpmA (DIU38_010270); 2,3-bisphosphoglycerate-independent phosphoglycerate mutase: DIU38_018435.
Ammonia <=> L-Glutamine. L-Glutamine + H2O <=> L-Glutamate + Ammonia (R00256, EC 3.5.1.2, 6.3.5.5). Catalysed by carbamoyl-phosphate synthase large subunit: DIU38_017665, carB; carbamoyl-phosphate synthase small subunit: carA; phosphoribosylformylglycinamidine synthase subunit PurQ / glutaminase: purQ (DIU38_021425).
L-Proline <=> (S)-1-Pyrroline-5-carboxylate. L-Proline + NAD+ <=> (S)-1-Pyrroline-5-carboxylate + NADH + H+ (R01248, EC 1.5.1.2). Catalysed by pyrroline-5-carboxylate reductase: proC (DIU38_007310).
L-Proline <=> (S)-1-Pyrroline-5-carboxylate. L-Proline + NADP+ <=> (S)-1-Pyrroline-5-carboxylate + NADPH + H+ (R01251, EC 1.5.1.2). Catalysed by pyrroline-5-carboxylate reductase: proC.
L-Proline <=> (S)-1-Pyrroline-5-carboxylate. L-Proline + Quinone <=> (S)-1-Pyrroline-5-carboxylate + Hydroquinone (R01253, EC 1.5.5.2). Catalysed by proline dehydrogenase: DIU38_009110.
ATP + Glycerol <=> ADP + sn-Glycerol 3-phosphate (R00847, EC 2.7.1.30). Catalysed by glycerol kinase: glpK (DIU38_013610).
Links D-Glyceraldehyde and D-Glycerate. D-Glyceraldehyde + NAD+ + H2O <=> D-Glycerate + NADH + H+ (R01752, EC 1.2.1.3). Catalysed by aldehyde dehydrogenase (NAD+): DIU38_027715.
CDP-diacylglycerol <=> Phosphatidylserine. CDP-diacylglycerol + L-Serine <=> CMP + Phosphatidylserine (R01800, EC 2.7.8.8). Catalysed by CDP-diacylglycerol---serine O-phosphatidyltransferase: pssA (DIU38_005125).
Phosphatidate <=> CDP-diacylglycerol. CTP + Phosphatidate <=> Diphosphate + CDP-diacylglycerol (R01799, EC 2.7.7.41). Catalysed by phosphatidate cytidylyltransferase: DIU38_030305.
Phosphatidate <=> 1-Acyl-sn-glycerol 3-phosphate. Phosphatidate + CoA <=> 1-Acyl-sn-glycerol 3-phosphate + Acyl-CoA (R02241, EC 2.3.1.51). Catalysed by 1-acyl-sn-glycerol-3-phosphate acyltransferase: DIU38_019190.
Phosphatidylcholine <=> 1,2-Diacyl-sn-glycerol. Phosphatidylcholine + H2O <=> 1,2-Diacyl-sn-glycerol + Choline phosphate (R01312, EC 3.1.4.3). Catalysed by phospholipase C: DIU38_031840.
Phosphatidylethanolamine <=> 1,2-Diacyl-sn-glycerol. Phosphatidylethanolamine + H2O <=> 1,2-Diacyl-sn-glycerol + Ethanolamine phosphate (R02052, EC 3.1.4.3). Catalysed by phospholipase C: DIU38_031840.
ADP <=> ATP. ATP + NDP <=> ADP + Nucleoside triphosphate (R00331, EC 2.7.4.6). Catalysed by nucleoside-diphosphate kinase: DIU38_022175.
L-Glutamate 5-semialdehyde <=> L-Glutamyl 5-phosphate. L-Glutamate 5-semialdehyde + Orthophosphate + NADP+ <=> L-Glutamyl 5-phosphate + NADPH + H+ (R03313, EC 1.2.1.41). Catalysed by glutamate-5-semialdehyde dehydrogenase: DIU38_011700.
N-Acetyl-L-glutamate 5-semialdehyde <=> N-Acetyl-L-glutamate 5-phosphate. N-Acetyl-L-glutamate 5-semialdehyde + Orthophosphate + NADP+ <=> N-Acetyl-L-glutamate 5-phosphate + NADPH + H+ (R03443, EC 1.2.1.38). Catalysed by N-acetyl-gamma-glutamyl-phosphate reductase: DIU38_007350.
sn-Glycerol 3-phosphate <=> Glycerone phosphate. sn-Glycerol 3-phosphate + NAD+ <=> Glycerone phosphate + NADH + H+ (R00842, EC 1.1.1.94). Catalysed by glycerol-3-phosphate dehydrogenase (NAD(P)+): DIU38_029505.
sn-Glycerol 3-phosphate <=> Glycerone phosphate. sn-Glycerol 3-phosphate + NADP+ <=> Glycerone phosphate + NADPH + H+ (R00844, EC 1.1.1.94). Catalysed by glycerol-3-phosphate dehydrogenase (NAD(P)+): DIU38_029505.
sn-Glycerol 3-phosphate <=> 1-Acyl-sn-glycerol 3-phosphate. Acyl phosphate + sn-Glycerol 3-phosphate <=> 1-Acyl-sn-glycerol 3-phosphate + Orthophosphate (R12241, EC 2.3.1.275). Catalysed by acyl phosphate:glycerol-3-phosphate acyltransferase: plsY (DIU38_018420).
D-Ribulose 5-phosphate <=> D-Xylulose 5-phosphate (R01529, EC 5.1.3.1). Catalysed by ribulose-phosphate 3-epimerase: DIU38_007415.
D-Fructose 6-phosphate <=> D-Fructose 1,6-bisphosphate. ATP + D-Fructose 6-phosphate <=> ADP + D-Fructose 1,6-bisphosphate (R00756, EC 2.7.1.11). Catalysed by 6-phosphofructokinase 1: pfkA (DIU38_002195), pfkA (DIU38_028690).
